Novobiocin biosynthesis in Lactobacillus casei W56
Subsystem of Path2Models BMID000000142180, a genome-scale metabolic model of Lactobacillus casei W56. It holds 1 reaction and 2 genes.
The model assigns no subsystems; reactions are grouped by the KEGG pathway of their KEGG reaction, so a group may be only a fragment of its pathway. Arrows are two-way because the pipeline did not curate directions.

- 2-oxoglutarate + L-tyrosine zwitterion <-> 3-(4-hydroxyphenyl)pyruvate + L-glutamate in the intracellular. L-tyrosine:2-oxoglutarate aminotransferase (EC 2.6.1.1, 2.6.1.5, 2.6.1.57, 2.6.1.9), encoded by BN194_16220 or BN194_16310.